One subsystem of Lactobacillus salivarius strain L28 (Tjmoutinho/Lactobacillus), a genome-scale metabolic model of Ligilactobacillus salivarius: 5 reactions and 5 genes.
The model file names no subsystems; reactions are grouped by the subsystem or pathway that their identifiers have in BiGG, VMH, KEGG or MetaCyc, so a group may be only a fragment of its pathway.

- Phosphate + TRHL <=> D-Glucose + beta-D-Glucose 1-phosphate in the cytosol. alpha,alpha-Trehalose:orthophosphate beta-D-glucosyltransferase (EC 2.4.1.64), encoded by 1624__SBML_DOTRSBML_DOT__peg_._1847.
- Phosphate + Maltose <=> D-Glucose + beta-D-Glucose 1-phosphate in the cytosol. Maltose:phosphate 1-beta-D-glucosyltransferase (EC 2.4.1.8), encoded by 1624__SBML_DOTRSBML_DOT__peg_._1847.
- H2O + Trehalose 6-phosphate <=> D-Glucose + D-glucose-6-phosphate in the cytosol. alpha,alpha-Trehalose-6-phosphate phosphoglucohydrolase (EC 3.2.1.122, 3.2.1.93), encoded by 1624__SBML_DOTRSBML_DOT__peg_._1067 or 1624__SBML_DOTRSBML_DOT__peg_._12.
- beta-D-Glucose 1-phosphate <=> beta-D-Glucose 6-phosphate in the cytosol. beta-D-Glucose 1-phosphate 1,6-phosphomutase (EC 5.4.2.6), encoded by 1624__SBML_DOTRSBML_DOT__peg_._1848 or 1624__SBML_DOTRSBML_DOT__peg_._1848.
- H+ + Glucose-1-phosphate + 1,3-Bisphospho-D-glycerate <=> 3-Phosphoglycerate + alpha-D-glucose-1,6-biphosphate in the cytosol. 3-phospho-D-glyceroyl-phosphate:alpha-D-glucose-1-phosphate 6-phosphotransferase (EC 2.7.1.106), encoded by 1624__SBML_DOTRSBML_DOT__peg_._1522.

Genes: 1624__SBML_DOTRSBML_DOT__peg_._1847, 1624__SBML_DOTRSBML_DOT__peg_._1522, 1624__SBML_DOTRSBML_DOT__peg_._1848, 1624__SBML_DOTRSBML_DOT__peg_._1067, 1624__SBML_DOTRSBML_DOT__peg_._12

Subsystem: Starch and sucrose metabolism